742766.3 (emmamglass/ProbioticsAndWomensHealth): Glyoxylate and dicarboxylate metabolism
Organism: Dysgonomonas gadei ATCC BAA-286
9 reactions and 15 genes.
The model file names no subsystems; reactions are grouped by the subsystem or pathway that their identifiers have in BiGG, VMH, KEGG or MetaCyc, so a group may be only a fragment of its pathway.
Gene identifiers with a prefix, such as pdi:BDI_2087, appear to be sequence matches in KEGG and can belong to other species.

- Glycolaldehyde + H2O + NAD -> NADH + 2 H+ + Glycolate in the cytosol. Glycolaldehyde Dehydrogenase (EC 1.2.1.21), encoded by pdi:BDI_2087.
- Glycolate + O2 -> H2O2 + Glyoxalate in the cytosol. (S)-2-Hydroxy-Acid Oxidase (EC 1.1.3.15), encoded by chy:CHY_0433 or saci:Sinac_1445.
- NAD + Glycolate <-> NADH + Glyoxalate + H+ in the cytosol. Glycolate dehydrogenase (NAD) (EC 1.1.1.26, 1.1.1.29, 1.1.99.14), encoded by dys:G7050_06005 or boa:Bovatus_03407.
- 4-Hydroxy-2-oxoglutarate <-> Pyruvate + Glyoxalate in the cytosol. 2-Keto-4-Hydroxyglutaric Aldolase (EC 4.1.3.16, 4.1.3.42), encoded by dys:G7050_02335.
- Ethylmalonyl-CoA <-> (2R)-ethylmalonyl-CoA in the cytosol. (2S)-ethylmalonyl-CoA epimerase (EC 5.1.99.1), encoded by dys:G7050_13160.
- 2 H2O2 -> 2 H2O + O2 in the cytosol. CAT (EC 1.11.1.21, 1.11.1.6), encoded by dys:G7050_16870.
- H2O + 10-Formyltetrahydrofolate <-> Formate + H+ + Tetrahydrofolate in the cytosol. Formyltetrahydrofolate Hydrolase (EC 3.5.1.10), encoded by dys:G7050_13615.
- NAD + Formate -> NADH + CO2 in the cytosol. Nad+ Oxidoreductase (EC 1.17.1.9, 1.2.1.2), encoded by bstg:WT74_27250 or pdx:Psed_3041.
- NAD + Glycine + Tetrahydrofolate <-> NADH + CO2 + NH3 + 5-10-Methylenetetrahydrofolate in the cytosol. Aminomethyltransferase (EC 1.4.4.2, 1.8.1.4, 2.1.2.10), encoded by pdi:BDI_3171 or bxy:BXY_36950 or pet:PEIBARAKI_5533 or dys:G7050_00555.